Starch and sucrose metabolism in Staphylococcus aureus M0943
Subsystem of AGORA2 Staphylococcus aureus M0943, a genome-scale metabolic model of Staphylococcus aureus M0943, version 2.01. It holds 5 reactions and 3 genes.

1. beta-fructofuranosidase, EC 3.2.1.26
   H2O + Sucrose 6-phosphate → D-Fructose + D-Glucose 6-phosphate  (cytosol)

2. Alpha-Glucosidase, EC 3.2.1.20
   H2O + Maltose → 2 D-glucose  (cytosol)
   Genes: U3Q_RS10910

3. maltose-6-phosphate hydrolase, EC 3.2.1.122
   H2O + Maltose 6-phosphate → D-Glucose 6-phosphate + D-glucose  (cytosol)

4. maltose O-acetyltransferase, EC 2.3.1.79
   Acetyl-CoA + Maltose ⇌ Acetyl-maltose + CoA  (cytosol)
   Genes: U3Q_RS16420

5. trehalose-6-phosphate hydrolase, EC 3.2.1.93
   H2O + alpha,alpha-Trehalose 6-phosphate → D-Glucose 6-phosphate + D-glucose  (cytosol)
   Genes: U3Q_RS05985